# Nicotinate and nicotinamide metabolism - Lactococcus lactis AI06
KEGG pathway llj00760
Organism: Lactococcus lactis AI06 (Prokaryotes > Bacteria > Bacilli > Lactococcus)
Projected from a reference pathway through KEGG orthologs, so not all of it need apply to this organism.
Class: Metabolism > Metabolism of cofactors and vitamins

[Reactions]
  Nicotinate D-ribonucleotide <=> Deamino-NAD+. ATP + Nicotinate D-ribonucleotide <=> Diphosphate + Deamino-NAD+ (R03005, EC 2.7.7.1, 2.7.7.18). Catalysed by nicotinate-nucleotide adenylyltransferase: LG36_0208, LG36_1279; HTH-type transcriptional regulator, transcriptional repressor of NAD biosynthesis genes: nadR (LG36_1926).
  Deamino-NAD+ => NAD+. ATP + Deamino-NAD+ + Ammonia <=> AMP + Diphosphate + NAD+ (R00189, EC 6.3.1.5). Catalysed by NAD+ synthase: nadE (LG36_1276).
  Nicotinate D-ribonucleotide <=> Nicotinate. Nicotinate D-ribonucleotide + Diphosphate + ADP + Orthophosphate <=> Nicotinate + 5-Phospho-alpha-D-ribose 1-diphosphate + ATP + H2O + H+ (R01724, EC 6.3.4.21). Catalysed by nicotinate phosphoribosyltransferase: nadC (LG36_1278).
  Nicotinate D-ribonucleotide => Nicotinate D-ribonucleoside. Nicotinate D-ribonucleotide + H2O <=> Nicotinate D-ribonucleoside + Orthophosphate (R03346, EC 3.1.3.5). Catalysed by 5'-nucleotidase: nucA (LG36_1284).
  Nicotinate D-ribonucleoside <=> Nicotinate. Nicotinate D-ribonucleoside + Orthophosphate <=> Nicotinate + alpha-D-Ribose 1-phosphate + H+ (R02295, EC 2.4.2.1). Catalysed by purine-nucleoside phosphorylase: deoD (LG36_1393).
  Nicotinamide D-ribonucleotide <=> NAD+. ATP + Nicotinamide D-ribonucleotide <=> Diphosphate + NAD+ (R00137, EC 2.7.7.1, 2.7.7.18). Catalysed by nicotinate-nucleotide adenylyltransferase: LG36_0208, LG36_1279; HTH-type transcriptional regulator, transcriptional repressor of NAD biosynthesis genes: nadR.
  NAD+ => NADP+. ATP + NAD+ <=> ADP + NADP+ (R00104, EC 2.7.1.23). Catalysed by NAD+ kinase: ppnK (LG36_0366).
  Nicotinamide D-ribonucleotide => Nicotinamide-beta-riboside. Nicotinamide D-ribonucleotide + H2O <=> Nicotinamide-beta-riboside + Orthophosphate (R02323, EC 3.1.3.5). Catalysed by 5'-nucleotidase: nucA.
  Nicotinamide-beta-riboside <=> Nicotinamide. Nicotinamide-beta-riboside + Orthophosphate <=> Nicotinamide + alpha-D-Ribose 1-phosphate (R02294, EC 2.4.2.1). Catalysed by purine-nucleoside phosphorylase: deoD.
  Nicotinamide-beta-riboside => Nicotinamide D-ribonucleotide. ATP + Nicotinamide-beta-riboside <=> ADP + Nicotinamide D-ribonucleotide (R02324, EC 2.7.1.22). Catalysed by HTH-type transcriptional regulator, transcriptional repressor of NAD biosynthesis genes: nadR.
